Pantothenate and CoA biosynthesis - Edwardsiella piscicida C07-087
KEGG pathway etc00770
Organism: Edwardsiella piscicida C07-087 (Prokaryotes > Bacteria > Enterobacteria > Edwardsiella)
The steps and any description are KEGG's general ones. This genome's genes are matched to them by orthology.
Class: Metabolism > Metabolism of cofactors and vitamins

Pantothenate biosynthesis, valine/L-aspartate => pantothenate (module M00119, complete in this genome):
(1) L-Valine <=> 3-Methyl-2-oxobutanoic acid. L-Valine + 2-Oxoglutarate <=> 3-Methyl-2-oxobutanoic acid + L-Glutamate (R01214, EC 2.6.1.42). Catalysed by branched-chain amino acid aminotransferase: ETAC_00310.
(2) 3-Methyl-2-oxobutanoic acid => 2-Dehydropantoate. 5,10-Methylenetetrahydrofolate + 3-Methyl-2-oxobutanoic acid + H2O <=> Tetrahydrofolate + 2-Dehydropantoate (R01226, EC 2.1.2.11). Catalysed by 3-methyl-2-oxobutanoate hydroxymethyltransferase: ETAC_03320.
(3) 2-Dehydropantoate <=> (R)-Pantoate. (R)-Pantoate + NADP+ <=> 2-Dehydropantoate + NADPH + H+ (R02472, EC 1.1.1.169). Catalysed by 2-dehydropantoate 2-reductase: ETAC_04695.
(4) New starting compound: L-Aspartate => beta-Alanine. L-Aspartate <=> beta-Alanine + CO2 (R00489, EC 4.1.1.11). Catalysed by aspartate 1-decarboxylase: ETAC_03310.
(5) (R)-Pantoate + beta-Alanine => Pantothenate. ATP + (R)-Pantoate + beta-Alanine <=> AMP + Diphosphate + Pantothenate (R02473, EC 6.3.2.1). Catalysed by pantoate--beta-alanine ligase: ETAC_03315.

Coenzyme A biosynthesis, pantothenate => CoA (module M00120, complete in this genome):
(1) Pantothenate => D-4'-Phosphopantothenate. ATP + Pantothenate <=> ADP + D-4'-Phosphopantothenate (R03018, EC 2.7.1.33). Catalysed by type I pantothenate kinase: ETAC_00680.
(2) D-4'-Phosphopantothenate => (R)-4'-Phosphopantothenoyl-L-cysteine. CTP + D-4'-Phosphopantothenate + L-Cysteine <=> CMP + Diphosphate + (R)-4'-Phosphopantothenoyl-L-cysteine (R04231, EC 6.3.2.5). Catalysed by phosphopantothenoylcysteine decarboxylase / phosphopantothenate---cysteine ligase: ETAC_00185.
(3) (R)-4'-Phosphopantothenoyl-L-cysteine => Pantetheine 4'-phosphate. (R)-4'-Phosphopantothenoyl-L-cysteine <=> Pantetheine 4'-phosphate + CO2 (R03269, EC 4.1.1.36). Catalysed by phosphopantothenoylcysteine decarboxylase / phosphopantothenate---cysteine ligase: ETAC_00185.
(4) Pantetheine 4'-phosphate <=> Dephospho-CoA. ATP + Pantetheine 4'-phosphate <=> Diphosphate + Dephospho-CoA (R03035, EC 2.7.7.3). Catalysed by pantetheine-phosphate adenylyltransferase: coaD (ETAC_00210).
(5) Dephospho-CoA => CoA. ATP + Dephospho-CoA <=> ADP + CoA (R00130, EC 2.7.1.24). Catalysed by dephospho-CoA kinase: ETAC_03150.

Further reactions:
Pantetheine 4'-phosphate <=> Dephospho-CoA. Dephospho-CoA + H2O <=> Pantetheine 4'-phosphate + AMP (R03036, EC 3.6.1.9). Catalysed by nucleoside triphosphate diphosphatase: mazG (ETAC_13120).
CoA + Apo-[acyl-carrier protein] => Acyl-carrier protein + Adenosine 3',5'-bisphosphate. CoA + Apo-[acyl-carrier protein] <=> Adenosine 3',5'-bisphosphate + Acyl-carrier protein (R01625, EC 2.7.8.7). Catalysed by holo-[acyl-carrier protein] synthase: acpS (ETAC_13140); enterobactin synthetase component D / holo-[acyl-carrier protein] synthase: ETAC_09275.
Acyl-carrier protein => Pantetheine 4'-phosphate + Apo-[acyl-carrier protein]. Acyl-carrier protein + H2O <=> Pantetheine 4'-phosphate + Apo-[acyl-carrier protein] (R01623, EC 3.1.4.14). Catalysed by acyl carrier protein phosphodiesterase: ETAC_04555.
Pyruvate => (S)-2-Acetolactate. (S)-2-Acetolactate + CO2 <=> 2 Pyruvate (R00226, EC 2.2.1.6). Catalysed by acetolactate synthase I/II/III large subunit: ETAC_00300, ETAC_03025; acetolactate synthase I/III small subunit: ilvH (ETAC_03030); acetolactate synthase II small subunit: ETAC_00305.
(S)-2-Acetolactate => (R)-2,3-Dihydroxy-3-methylbutanoate. (R)-2,3-Dihydroxy-3-methylbutanoate + NADP+ <=> (S)-2-Acetolactate + NADPH + H+ (R04439, EC 1.1.1.86). Catalysed by ketol-acid reductoisomerase: ETAC_00330.
(R)-2,3-Dihydroxy-3-methylbutanoate => 3-Methyl-2-oxobutanoic acid. (R)-2,3-Dihydroxy-3-methylbutanoate <=> 3-Methyl-2-oxobutanoic acid + H2O (R04441, EC 4.2.1.9). Catalysed by dihydroxy-acid dehydratase: ETAC_00315.
5,6-Dihydrouracil => 3-Ureidopropionate. 5,6-Dihydrouracil + H2O <=> 3-Ureidopropionate (R02269, EC 3.5.2.2). Catalysed by dihydropyrimidinase: ETAC_15125.
Pantetheine => Pantetheine 4'-phosphate. ATP + Pantetheine <=> ADP + Pantetheine 4'-phosphate (R02971, EC 2.7.1.33). Catalysed by type I pantothenate kinase: ETAC_00680.
N-((R)-Pantothenoyl)-L-cysteine => (R)-4'-Phosphopantothenoyl-L-cysteine. ATP + N-((R)-Pantothenoyl)-L-cysteine <=> ADP + (R)-4'-Phosphopantothenoyl-L-cysteine (R04391, EC 2.7.1.33). Catalysed by type I pantothenate kinase: ETAC_00680.

Other genes on the map:
/: holo-[acyl-carrier protein] synthase [EC:6.3.2.14 2.7.8.7]

Modules complete in this genome:
Valine/isoleucine biosynthesis, pyruvate => valine / 2-oxobutanoate => isoleucine (M00019)
Pantothenate biosynthesis, valine/L-aspartate => pantothenate (M00119)
Coenzyme A biosynthesis, pantothenate => CoA (M00120)
